Generated from BioCyc Pathway/Genome Database (bernardnguyen/RetSynth): PWY-7613, PWY-7610
Organism: an organism or community that the file does not name
3 reactions and 5 genes.

1. GDP-manno-heptose 4,6-dehydratase (RXN-16160), EC 4.2.1.-
   GDP-D-glycero-alpha-D-manno-heptose → GDP-6-deoxy-4-keto-D-lyxo-heptose + H2O  (CCO-CYTOSOL)
   Genes: (G-43813) or (G-43800)

2. RXN-16164-CPD-17406/NADH/PROTON//CPD-17411/NAD.37., EC 1.1.1.-
   GDP-6-deoxy-4-keto-D-lyxo-heptose + NADH + H+ → GDP-6-deoxy-D-manno-heptose + NAD+  (CCO-CYTOSOL)
   Genes: (G-43814) or (G-43804) or (G-43803)

3. RXN-16164-CPD-17406/NADPH/PROTON//CPD-17411/NADP.39., EC 1.1.1.-
   GDP-6-deoxy-4-keto-D-lyxo-heptose + NADPH + H+ → GDP-6-deoxy-D-manno-heptose + NADP+  (CCO-CYTOSOL)
   Genes: (G-43814) or (G-43804) or (G-43803)